Path2Models BMID000000142249: Primary bile acid biosynthesis
Organism: Bacillus subtilis subsp. subtilis 6051-HGW
2 reactions and 1 gene.
The model assigns no subsystems; reactions are grouped by the KEGG pathway of their KEGG reaction, so a group may be only a fragment of its pathway. Arrows are two-way because the pipeline did not curate directions.

1. Glycocholate amidohydrolase, EC 3.5.1.24
   glycocholate + H2O ⇌ glycine + cholate  (intracellular)
   Genes: BSU6051_39540

2. Taurocholate amidohydrolase, EC 3.5.1.24
   H2O + Taurocholate ⇌ taurine + cholate  (intracellular)
   Genes: BSU6051_39540